Cysteine and methionine metabolism in Legionella pneumophila subsp. pneumophila str. Thunder Bay
Subsystem of 1199191.3 (emmamglass/PATHGENN), a genome-scale metabolic model of Legionella pneumophila subsp. pneumophila str. Thunder Bay. It holds 17 reactions and 24 genes.
The model file names no subsystems; reactions are grouped by the subsystem or pathway that their identifiers have in BiGG, VMH, KEGG or MetaCyc, so a group may be only a fragment of its pathway.
The model names genes by KEGG entries, such as frf:LO80_06760. These are probably homologs, not this organism's own genes.

reaction | equation | compartment | EC | gene rule | PMID
rxn02229_c: 3-Mercaptopyruvate:cyanide sulfurtransferase | Mercaptopyruvate + Sulfite <-> Pyruvate + H2S2O3 | cytosol | 2.8.1.2 | frf:LO80_06760 or ipo:Ilyop_2771 or mara:D0851_11880 | -
rxn01735_c: L-Cystine L-Cysteine-Lyase (Deaminating) | L-Cystine + H2O <-> Thiocysteine + NH3 + Pyruvate | cytosol | 4.4.1.1, 4.4.1.8 | fia:NA23_01565 or lpm:LP6_0879 | -
rxn00426_c: L-Serine hydro-lyase (deaminating) | L-Serine <-> Dehydroalanine + H2O | cytosol | 4.3.1.17 | lpm:LP6_2208 | -
rxn04934_c: (R)-2-hydroxyacid:NAD+ oxidoreductase | (2R)-3-Sulfolactate + NAD <-> NADH + H+ + 3-Sulfopyruvate | cytosol | 1.1.1.272, 1.1.1.337 | lpn:lpg2352 | -
rxn33740_c: L-Cysteate:2-oxoglutarate aminotransferase | L-Cysteate + 2-Oxoglutarate <-> 3-Sulfopyruvate + L-Glutamate | cytosol | 2.6.1.1 | pmut:DPM13_18890 or lpn:lpg2532 or lpn:lpg0070 | -
rxn33295_c: 3-Sulfino-L-Alanine:2-Oxoglutarate Aminotransferase | 3-Sulfinoalanine + 2-Oxoglutarate <-> 3-Sulfinopyruvate + L-Glutamate | cytosol | 2.6.1.1 | pmut:DPM13_18890 or lpn:lpg2532 or lpn:lpg0070 | -
rxn34671_c: CGT | L-Glutamate + Mercaptopyruvate <-> 2-Oxoglutarate + L-Cysteine | cytosol | 2.6.1.1, 2.6.1.3 | pmut:DPM13_18890 or lpn:lpg2532 or lpn:lpg0070 | -
rxn32249_c: 2-keto-4-methylthiobutyrate transamination | 4-methylthio 2-oxobutyrate + L-Glutamate <-> 2-Oxoglutarate + L-Methionine | cytosol | 2.6.1.5, 2.6.1.57 | mdv:C5Q96_00430 | -
rxn28979_c: Methionine Adenosyltransferase | H2O + ATP + L-Methionine -> Phosphate + PPi + S-Adenosyl-L-methionine + H+ | cytosol | 2.5.1.6 | lpn:lpg2022 | -
rxn35283_c: DNA (cytosine-5-)-methyltransferase | DNA cytosine + S-Adenosyl-L-methionine <-> DNA 5-methylcytosine + S-Adenosyl-homocysteine + H+ | cytosol | 2.1.1.37 | dsw:QR90_05065 or echg:FY206_05140 or mho:MHO_0360 or lpn:lpg1236 or amij:EQM06_00700 | -
rxn33400_c: ADENOSYLHOMOCYSTEINASE-RXN | H2O + S-Adenosyl-homocysteine <-> Homocysteine + Adenosine | cytosol | 3.3.1.1 | lpn:lpg2172 or lpn:lpg2021 | -
rxn33352_c: L-Cysteine Hydrogen-Sulfide-Lyase (Deaminating; Pyruvate-Forming) | H2O + L-Cysteine -> NH3 + Pyruvate + H+ + H2S | cytosol | 4.1.99.1, 4.4.1.1, 4.4.1.28 | fia:NA23_01565 or lpm:LP6_0879 | -
rxn32343_c: Cysteine Synthase | H2S + O-Acetyl-L-serine -> Acetate + L-Cysteine | cytosol | 2.5.1.47, 2.5.1.65 | lpn:lpg2951 or pfla:Pflav_073950 | -
rxn27109_c: Serine Acetyltransferase | Acetyl-CoA + L-Serine <-> CoA + O-Acetyl-L-serine | cytosol | 2.3.1.30 | bsym:CIT39_05030 | -
rxn30634_c: Beta-cystathionase | (2R)-2-azaniumyl-4-{[(2R)-2-azaniumyl-2-carboxylatoethyl]sulfanyl}butanoate + H2O -> NH3 + Pyruvate + Homocysteine | cytosol | 4.4.1.8 | fia:NA23_01565 or lpm:LP6_0879 | -
rxn28988_c: Putrescine Aminopropyltransferase | Putrescine + S-Adenosylmethioninamine <-> 5-Methylthioadenosine + Spermidine + H+ | cytosol | 2.5.1.16 | cohn:KCTCHS21_35420 or lha:LHA_1447 | -
rxn34576_c: S-Adenosylmethioninamine:Spermidine 3-Aminopropyltransferase | Spermine + H+ + 5-Methylthioadenosine <-> Spermidine + S-Adenosylmethioninamine | cytosol | 2.5.1.16, 2.5.1.22 | cohn:KCTCHS21_35420 or lha:LHA_1447 | -